One subsystem of Brevibacterium_linens_Metacyc (JunGeng/Microbiota-D3), a genome-scale metabolic model of Brevibacterium linens: 3 reactions and 2 genes.

- alpha-D-ribose-1-(methyl)phosphonate-5-triphosphate + H2O → alpha-D-ribose-1-methylphosphonate 5-phosphate + diphosphate + H+ in the system. alpha-D-ribose-1-methylphosphonate-5-triphosphate diphosphatase (EC 3.6.1.63), encoded by WP_019481141.1. PMID 22089136.
- 5-phospho-alpha-D-ribose 1,2-cyclic phosphate + H2O → D-ribofuranose 2,5-bisphosphate + H+ in the system. 5-phospho-alpha-D-ribose 1,2-cyclic phosphate 1-phsophohydrolase (EC 3.1.4.57), encoded by WP_062861530.1. PMID 24147537.
- D-ribofuranose 2,5-bisphosphate + H2O → ribose-5-phosphate + phosphate in the system. D-ribose 2,5-bisphosphate 2-phsophohydrolase (EC 3.1.4.57), encoded by WP_062861530.1. PMID 24147537.

Subsystem: methylphosphonate degradation II